One subsystem of Lactobacillus plantarum strain KP (Tjmoutinho/Lactobacillus), a genome-scale metabolic model of Lactiplantibacillus plantarum: 7 reactions and 5 genes.
The model file names no subsystems; reactions are grouped by the subsystem or pathway that their identifiers have in BiGG, VMH, KEGG or MetaCyc, so a group may be only a fragment of its pathway.

- ATP + L-Lysine + UDP-N-acetylmuramoyl-L-alanyl-D-glutamate <=> ADP + Phosphate + H+ + UDP-N-acetylmuramoyl-L-alanyl-D-glutamyl-L-lysine in the cytosol. UDP-N-acetylmuramoyl-L-alanyl-D-glutamate:L-lysine gamma-ligase (ADP-forming) (EC 6.3.2.7), encoded by 1590_._287_._peg_._2414.
- H2O + Bactoprenyl diphosphate => Phosphate + 2 H+ + Undecaprenylphosphate in the cytosol. Undecaprenyl-diphosphate phosphohydrolase (EC 3.6.1.27), encoded by 1590_._287_._peg_._957.
- Undecaprenylphosphate + UDPMurAc(oyl-L-Ala-D-gamma-Glu-L-Lys-D-Ala-D-Ala) <=> UMP + MurAc(oyl-L-Ala-D-gamma-Glu-L-Lys-D-Ala-D-Ala)-diphospho- undecaprenol in the cytosol. UDPMurAc(oyl-L-Ala-D-gamma-Glu-L-Lys-D-Ala-D-Ala):undecaprenyl-phosphate phospho-N-acetylmuramoyl-pentapeptide-transferase (EC 2.7.8.13), encoded by 1590_._287_._peg_._2088.
- Undecaprenylphosphate + UDP-N-acetylmuramoyl-L-alanyl-D-glutamyl-6-carboxy-L-lysyl-D-alanyl- D-alanine <=> UMP + Undecaprenyl-diphospho-N-acetylmuramoyl-L-alanyl-D-glutamyl-meso-2-6-diaminopimeloyl-D-alanyl-D-alanine in the cytosol. UDP-N-acetylmuramoyl-L-alanyl-gamma-D-glutamyl-meso-2,6-diaminopimeloyl-D-alanyl-D-alanine:undecaprenyl-phosphate phospho-N-acetylmuramoyl-pentapeptide-transferase (EC 2.7.8.13), encoded by 1590_._287_._peg_._2088.
- UDP-N-acetylglucosamine + Undecaprenyl-diphospho-N-acetylmuramoyl-L-alanyl-D-glutamyl-meso-2-6-diaminopimeloyl-D-alanyl-D-alanine <=> UDP + Undecaprenyl-diphospho-N-acetylmuramoyl--N-acetylglucosamine-L-ala-D-glu-meso-2-6-diaminopimeloyl-D-ala-D-ala in the cytosol. UDP-N-acetyl-D-glucosamine:undecaprenyl-diphospho-N-acetylmuramoyl-L-alanyl-gamma-D-glutamyl-meso-2,6-diaminopimeloyl-D-alanyl-D-alanine 4-beta-N-acetylglucosaminlytransferase (EC 2.4.1.227), encoded by 1590_._287_._peg_._2090.
- UDP-N-acetylglucosamine + MurAc(oyl-L-Ala-D-gamma-Glu-L-Lys-D-Ala-D-Ala)-diphospho- undecaprenol <=> UDP + Undecaprenyl-diphospho-N-acetylmuramoyl-(N-acetylglucosamine)-L-alanyl-gamma-D-glutamyl-L-lysyl-D-alanyl-D-alanine in the cytosol. UDP-N-acetyl-D-glucosamine:N-acetyl-alpha-D-muramyl(oyl-L-Ala-gamma-D-Glu-L-Lys-D-Ala-D-Ala)-diphosphoundecaprenol 4-beta-N-acetylglucosaminlytransferase (EC 2.4.1.227), encoded by 1590_._287_._peg_._2090.
- ATP + NH3 + Undecaprenyl-diphospho-N-acetylmuramoyl-(N-acetylglucosamine)-L-alanyl-gamma-D-glutamyl-L-lysyl-D-alanyl-D-alanine => ADP + Phosphate + H+ + Undecaprenyl-diphospho-N-acetylmuramoyl-(N-acetylglucosamine)-L-alanyl-D-isoglutaminyl-L-lysyl-D-alanyl-D-alanine in the cytosol. Undecaprenyl-diphospho-N-acetylmuramoyl-(N-acetylglucosamine)-L-alanyl-gamma-D-glutamyl-L-lysyl-D-alanyl-D-alanine:ammonia ligase (ADP-forming) (EC 6.3.5.-), encoded by 1590_._287_._peg_._2424.

Subsystem: Peptidoglycan biosynthesis